Pathway: Cobalamin transport and metabolism - Gordonia sp. X0973
KEGG pathway goo04980
Organism: Gordonia sp. X0973 (Prokaryotes > Bacteria > Actinomycetota > Gordonia)
The steps and any description are KEGG's general ones. This genome's genes are matched to them by orthology.
Only part of this genome's gene assignments is listed here.
Class: Organismal Systems > Digestive system

Interactions and regulation (reference wiring, genes placed by orthology):
  Key: -> activation, -| inhibition, => induced expression, =| repressed expression, --- binding, -+- dissociation, ..> indirect effect, -/- lost interaction, ... state change.
  Cobamide coenzyme --- meaB

Genes:
  metH (HUN08_09745): 5-methyltetrahydrofolate--homocysteine methyltransferase [K00548; EC 2.1.1.13]
  meaB (HUN08_08445): GTPase [K07588; EC 3.6.5.-]
